One subsystem of AGORA2 Rahnella aquatilis HX2, a genome-scale metabolic model of Rahnella aquatilis HX2, version 2.01: 6 reactions and 9 genes.

1. Sulfate adenyltransferase, EC 2.7.7.4
   ATP + GTP + H2O + sulfate => 5-adenylyl sulfate(2-) + GDP + phosphate + Diphosphate  (cytosol)
   Genes: Q7S_RS03130 and Q7S_RS03125

2. sulfite reductase (NADPH2), EC 1.8.2.2
   3 H2O + Hydrogen sulfide + 3 NADP+ <=> 5 H+ + 3 NADPH + Sulfite  (cytosol)
   Genes: Q7S_RS03105 and Q7S_RS03100

3. Thiosulfate Sulfurtransferase, EC 2.8.1.1
   hydrogen cyanide + thiosulfate(2-) <=> H+ + Sulfite + thiocyanate  (cytosol)
   Genes: Q7S_RS01060

4. FMN-dependent monooxygenase taurine
   Reduced FMN + O2 + Taurine => Aminoacetaldehyde + FMN + H2O + H+ + Sulfite  (cytosol)
   Genes: Q7S_RS07435 or Q7S_RS11250

5. AMP,sulfite:thioredoxin-disulfide oxidoreductase(adenosine-5-phosphosulfate-forming), EC 1.8.4.10
   H2O + Phosphoadenosine phosphosulfate + Reduced thioredoxin => AMP + 2 H+ + phosphate + Sulfite + Oxidized thioredoxin  (cytosol)
   Genes: unknown gene and Q7S_RS03110

6. Thioredoxin reductase (EC 1.8.1.9)
   H+ + NADPH + Oxidized thioredoxin <=> NADP+ + Reduced thioredoxin  (cytosol)
   Genes: Q7S_RS07020

Subsystem: Sulfur metabolism